Pathway: Biosynthesis of secondary metabolites - Pseudoxanthomonas mexicana (part 3 of 3)
KEGG pathway pmex01110
Organism: Pseudoxanthomonas mexicana (Prokaryotes > Bacteria > other Gammaproteobacteria > Pseudoxanthomonas)
The steps and any description are KEGG's general ones. This genome's genes are matched to them by orthology.

Further reactions:
  ADP <=> ATP. ATP + NDP <=> ADP + Nucleoside triphosphate (R00331, EC 2.7.4.6). Catalysed by nucleoside-diphosphate kinase: ndk (H4W19_04925).
  L-Glutamate 5-semialdehyde <=> L-Glutamyl 5-phosphate. L-Glutamate 5-semialdehyde + Orthophosphate + NADP+ <=> L-Glutamyl 5-phosphate + NADPH + H+ (R03313, EC 1.2.1.41). Catalysed by glutamate-5-semialdehyde dehydrogenase: H4W19_02475.
  N-Acetyl-L-glutamate 5-semialdehyde <=> N-Acetyl-L-glutamate 5-phosphate. N-Acetyl-L-glutamate 5-semialdehyde + Orthophosphate + NADP+ <=> N-Acetyl-L-glutamate 5-phosphate + NADPH + H+ (R03443, EC 1.2.1.38). Catalysed by N-acetyl-gamma-glutamyl-phosphate reductase: H4W19_02455.
  S-Adenosylmethioninamine + Putrescine <=> Spermidine. S-Adenosylmethioninamine + Putrescine <=> 5'-Methylthioadenosine + Spermidine (R01920, EC 2.5.1.16). Catalysed by spermidine synthase: H4W19_09305, speE (H4W19_14920).
  sn-Glycerol 3-phosphate <=> Glycerone phosphate. sn-Glycerol 3-phosphate + NAD+ <=> Glycerone phosphate + NADH + H+ (R00842, EC 1.1.1.94). Catalysed by glycerol-3-phosphate dehydrogenase (NAD(P)+): H4W19_13800.
  sn-Glycerol 3-phosphate <=> Glycerone phosphate. sn-Glycerol 3-phosphate + NADP+ <=> Glycerone phosphate + NADPH + H+ (R00844, EC 1.1.1.94). Catalysed by glycerol-3-phosphate dehydrogenase (NAD(P)+): H4W19_13800.
  sn-Glycerol 3-phosphate <=> 1-Acyl-sn-glycerol 3-phosphate. sn-Glycerol 3-phosphate + Acyl-CoA <=> 1-Acyl-sn-glycerol 3-phosphate + CoA (R00851, EC 2.3.1.15). Catalysed by glycerol-3-phosphate O-acyltransferase: plsB (H4W19_12355).
  sn-Glycerol 3-phosphate <=> 1-Acyl-sn-glycerol 3-phosphate. Acyl phosphate + sn-Glycerol 3-phosphate <=> 1-Acyl-sn-glycerol 3-phosphate + Orthophosphate (R12241, EC 2.3.1.275). Catalysed by acyl phosphate:glycerol-3-phosphate acyltransferase: plsY (H4W19_16000).
  D-Ribulose 5-phosphate <=> D-Xylulose 5-phosphate (R01529, EC 5.1.3.1). Catalysed by ribulose-phosphate 3-epimerase: H4W19_16205.
  2-Polyprenyl-6-methoxyphenol <=> 2-Polyprenyl-6-methoxy-1,4-benzoquinone. 2-Polyprenyl-6-methoxyphenol + Oxygen <=> 2-Polyprenyl-6-methoxy-1,4-benzoquinone + H2O (R08773, EC 1.14.13.-). Catalysed by 2-octaprenyl-6-methoxyphenol hydroxylase: ubiH.
  2-Polyprenyl-6-methoxy-1,4-benzoquinone <=> 2-Polyprenyl-3-methyl-6-methoxy-1,4-benzoquinone. 2-Polyprenyl-6-methoxy-1,4-benzoquinone + S-Adenosyl-L-methionine <=> 2-Polyprenyl-3-methyl-6-methoxy-1,4-benzoquinone + S-Adenosyl-L-homocysteine (R08774). Catalysed by demethylmenaquinone methyltransferase / 2-methoxy-6-polyprenyl-1,4-benzoquinol methylase: ubiE.
  2-Polyprenyl-3-methyl-6-methoxy-1,4-benzoquinone <=> 2-Polyprenyl-3-methyl-5-hydroxy-6-methoxy-1,4-benzoquinone. 2-Polyprenyl-3-methyl-6-methoxy-1,4-benzoquinone + Reduced acceptor + Oxygen <=> 2-Polyprenyl-3-methyl-5-hydroxy-6-methoxy-1,4-benzoquinone + Acceptor + H2O (R08775, EC 1.14.13.-). Catalysed by 3-demethoxyubiquinol 3-hydroxylase: H4W19_17510; 3-demethoxyubiquinol 3-hydroxylase: H4W19_07445, coq7.
  D-Fructose 6-phosphate <=> D-Fructose 1,6-bisphosphate. ATP + D-Fructose 6-phosphate <=> ADP + D-Fructose 1,6-bisphosphate (R00756, EC 2.7.1.11). Catalysed by ATP-dependent phosphofructokinase / diphosphate-dependent phosphofructokinase: H4W19_10390.
  D-Fructose 1,6-bisphosphate <=> Glycerone phosphate + D-Glyceraldehyde 3-phosphate (R01068, EC 4.1.2.13). Catalysed by fructose-bisphosphate aldolase, class I: H4W19_09735.
  D-Glyceraldehyde 3-phosphate <=> Glycerone phosphate (R01015, EC 5.3.1.1). Catalysed by triosephosphate isomerase (TIM): H4W19_06780.
  D-Glyceraldehyde 3-phosphate <=> 3-Phospho-D-glyceroyl phosphate. D-Glyceraldehyde 3-phosphate + Orthophosphate + NAD+ <=> 3-Phospho-D-glyceroyl phosphate + NADH + H+ (R01061, EC 1.2.1.12). Catalysed by glyceraldehyde 3-phosphate dehydrogenase (phosphorylating): gap (H4W19_09765).
  D-Glyceraldehyde 3-phosphate + D-Fructose 6-phosphate <=> D-Erythrose 4-phosphate + D-Xylulose 5-phosphate. D-Fructose 6-phosphate + D-Glyceraldehyde 3-phosphate <=> D-Erythrose 4-phosphate + D-Xylulose 5-phosphate (R01067, EC 2.2.1.1). Catalysed by transketolase: tkt (H4W19_09805).
  D-Glyceraldehyde 3-phosphate + Sedoheptulose 7-phosphate <=> D-Xylulose 5-phosphate + D-Ribose 5-phosphate. Sedoheptulose 7-phosphate + D-Glyceraldehyde 3-phosphate <=> D-Ribose 5-phosphate + D-Xylulose 5-phosphate (R01641, EC 2.2.1.1). Catalysed by transketolase: tkt.
  D-Ribose 5-phosphate <=> 5-Phospho-alpha-D-ribose 1-diphosphate. ATP + D-Ribose 5-phosphate <=> AMP + 5-Phospho-alpha-D-ribose 1-diphosphate (R01049, EC 2.7.6.1). Catalysed by ribose-phosphate pyrophosphokinase: H4W19_17850.
  D-Ribose 5-phosphate <=> D-Ribulose 5-phosphate (R01056, EC 5.3.1.6). Catalysed by ribose 5-phosphate isomerase A: rpiA (H4W19_10275).
  D-Glyceraldehyde 3-phosphate + Sedoheptulose 7-phosphate <=> D-Erythrose 4-phosphate + D-Fructose 6-phosphate. Sedoheptulose 7-phosphate + D-Glyceraldehyde 3-phosphate <=> D-Erythrose 4-phosphate + D-Fructose 6-phosphate (R08575, EC 2.2.1.2). Catalysed by transaldolase: H4W19_17580.
  D-Fructose 6-phosphate <=> D-Fructose 1,6-bisphosphate. D-Fructose 1,6-bisphosphate + H2O <=> D-Fructose 6-phosphate + Orthophosphate (R00762, EC 3.1.3.11). Catalysed by fructose-1,6-bisphosphatase I: H4W19_13225.
  D-Fructose 6-phosphate <=> D-Fructose 1,6-bisphosphate. Diphosphate + D-Fructose 6-phosphate <=> Orthophosphate + D-Fructose 1,6-bisphosphate (R00764, EC 2.7.1.90). Catalysed by ATP-dependent phosphofructokinase / diphosphate-dependent phosphofructokinase: H4W19_10390.
  2-Oxoadipate <=> Glutaryl-CoA. 2-Oxoadipate + CoA + NAD+ <=> Glutaryl-CoA + CO2 + NADH + H+ (R01933, EC 1.2.1.-). Catalysed by dihydrolipoyl dehydrogenase: lpdA; 2-oxoglutarate dehydrogenase E2 component (dihydrolipoamide succinyltransferase): sucB.
  Glutaryl-CoA <=> Crotonoyl-CoA. Glutaryl-CoA + Electron-transferring flavoprotein <=> Crotonoyl-CoA + Reduced electron-transferring flavoprotein + CO2 (R02488, EC 1.3.8.6). Catalysed by glutaryl-CoA dehydrogenase: H4W19_06215.
  Indole <=> L-Tryptophan. L-Serine + Indole <=> L-Tryptophan + H2O (R00674, EC 4.2.1.20). Catalysed by tryptophan synthase alpha chain: H4W19_06805; tryptophan synthase beta chain: trpB.
  S-Adenosyl-L-methionine <=> S-Adenosylmethioninamine. S-Adenosyl-L-methionine + H+ <=> S-Adenosylmethioninamine + CO2 (R00178, EC 4.1.1.50). Catalysed by S-adenosylmethionine decarboxylase: speD (H4W19_16355).
  L-Arginine <=> Urea + L-Ornithine. L-Arginine + H2O <=> L-Ornithine + Urea (R00551, EC 3.5.3.1). Catalysed by arginase: rocF (H4W19_16025).
  L-Arginine <=> Agmatine. L-Arginine <=> Agmatine + CO2 (R00566, EC 4.1.1.19). Catalysed by arginine decarboxylase: speA (H4W19_14925).
  Prephenate <=> 3-(4-Hydroxyphenyl)pyruvate. Prephenate + NAD+ <=> 3-(4-Hydroxyphenyl)pyruvate + CO2 + NADH + H+ (R01728, EC 1.3.1.12). Catalysed by prephenate dehydrogenase: H4W19_03525.
  Isocitrate <=> 2-Oxoglutarate. Isocitrate + NAD+ <=> 2-Oxoglutarate + CO2 + NADH + H+ (R00709, EC 1.1.1.41). Catalysed by isocitrate dehydrogenase (NAD+): H4W19_01315.
  Isocitrate <=> Oxalosuccinate. Isocitrate + NADP+ <=> Oxalosuccinate + NADPH + H+ (R01899, EC 1.1.1.42). Catalysed by isocitrate dehydrogenase: H4W19_12995.
  Oxalosuccinate <=> 2-Oxoglutarate. Oxalosuccinate <=> 2-Oxoglutarate + CO2 (R00268, EC 1.1.1.42). Catalysed by isocitrate dehydrogenase: H4W19_12995.
  (S)-Malate <=> Fumarate. (S)-Malate <=> Fumarate + H2O (R01082, EC 4.2.1.2). Catalysed by fumarate hydratase, class I: H4W19_06280; fumarate hydratase, class II: H4W19_03120.
  D-Glucose 1-phosphate <=> alpha-D-Glucose 6-phosphate (R00959, EC 5.4.2.2). Catalysed by phosphomannomutase / phosphoglucomutase: H4W19_14965.
  alpha-D-Glucose 6-phosphate <=> beta-D-Glucose 6-phosphate (R02739, EC 5.3.1.9). Catalysed by glucose-6-phosphate isomerase: pgi (H4W19_07000).
  beta-D-Glucose 6-phosphate <=> D-Glucono-1,5-lactone 6-phosphate. beta-D-Glucose 6-phosphate + NADP+ <=> D-Glucono-1,5-lactone 6-phosphate + NADPH + H+ (R02736, EC 1.1.1.363, 1.1.1.49). Catalysed by glucose-6-phosphate 1-dehydrogenase: zwf (H4W19_12810).
  D-Glucono-1,5-lactone 6-phosphate <=> 6-Phospho-D-gluconate. D-Glucono-1,5-lactone 6-phosphate + H2O <=> 6-Phospho-D-gluconate (R02035, EC 3.1.1.31). Catalysed by 6-phosphogluconolactonase: pgl (H4W19_12815).
  6-Phospho-D-gluconate <=> D-Ribulose 5-phosphate. 6-Phospho-D-gluconate + NADP+ <=> D-Ribulose 5-phosphate + CO2 + NADPH + H+ (R01528, EC 1.1.1.44). Catalysed by 6-phosphogluconate dehydrogenase: gnd (H4W19_10525).
  6-Phospho-D-gluconate <=> D-Ribulose 5-phosphate. 6-Phospho-D-gluconate + NAD+ <=> D-Ribulose 5-phosphate + CO2 + NADH + H+ (R10221, EC 1.1.1.343). Catalysed by 6-phosphogluconate dehydrogenase: gnd.
  beta-D-Glucose 6-phosphate <=> D-Glucono-1,5-lactone 6-phosphate. beta-D-Glucose 6-phosphate + NAD+ <=> D-Glucono-1,5-lactone 6-phosphate + NADH + H+ (R10907, EC 1.1.1.363). Catalysed by glucose-6-phosphate 1-dehydrogenase: zwf.
  alpha-D-Glucose 6-phosphate <=> beta-D-Fructose 6-phosphate (R02740, EC 5.3.1.9). Catalysed by glucose-6-phosphate isomerase: pgi.
  alpha-D-Glucose 6-phosphate <=> D-Fructose 6-phosphate (R13199, EC 5.3.1.9). Catalysed by glucose-6-phosphate isomerase: pgi.
  D-Glucose 1-phosphate <=> D-Glucose 6-phosphate (R08639, EC 5.4.2.2). Catalysed by phosphomannomutase / phosphoglucomutase: H4W19_14965.
  D-Glucose 6-phosphate <=> D-Glucose. ATP + D-Glucose <=> ADP + D-Glucose 6-phosphate (R00299, EC 2.7.1.2). Catalysed by glucokinase: H4W19_04655, glk (H4W19_05855), H4W19_14190, H4W19_15305.
  D-Glucono-1,5-lactone <=> D-Gluconic acid. D-Glucono-1,5-lactone + H2O <=> D-Gluconic acid (R01519, EC 3.1.1.17). Catalysed by gluconolactonase: H4W19_14025.
  D-Glucose 6-phosphate <=> D-Fructose 6-phosphate (R00771, EC 5.3.1.9). Catalysed by glucose-6-phosphate isomerase: pgi.
  1D-myo-Inositol 3-phosphate <=> myo-Inositol. 1D-myo-Inositol 3-phosphate + H2O <=> myo-Inositol + Orthophosphate (R01187, EC 3.1.3.25). Catalysed by myo-inositol-1(or 4)-monophosphatase: H4W19_08090.
  alpha,alpha-Trehalose <=> D-Glucose. alpha,alpha-Trehalose + Orthophosphate <=> D-Glucose + beta-D-Glucose 1-phosphate (R02727, EC 2.4.1.64). Catalysed by alpha,alpha-trehalose phosphorylase: pgmB (H4W19_11640).
  L-Homoserine <=> O-Succinyl-L-homoserine. Succinyl-CoA + L-Homoserine <=> CoA + O-Succinyl-L-homoserine (R01777, EC 2.3.1.46). Catalysed by homoserine O-acetyltransferase/O-succinyltransferase: H4W19_06405, H4W19_09185.
  O-Succinyl-L-homoserine <=> Succinate + L-Cystathionine. O-Succinyl-L-homoserine + L-Cysteine <=> L-Cystathionine + Succinate (R03260, EC 2.5.1.48). Catalysed by cystathionine gamma-synthase: H4W19_09180.
  Succinate <=> Succinyl-CoA. ATP + Succinate + CoA <=> ADP + Orthophosphate + Succinyl-CoA (R00405, EC 6.2.1.5). Catalysed by succinyl-CoA synthetase alpha subunit: sucD (H4W19_09285); succinyl-CoA synthetase beta subunit: sucC (H4W19_09290).
  Succinate <=> Fumarate. Quinone + Succinate <=> Hydroquinone + Fumarate (R02164, EC 1.3.5.1). Catalysed by succinate dehydrogenase flavoprotein subunit: H4W19_06160; succinate dehydrogenase iron-sulfur subunit: H4W19_06155; succinate dehydrogenase cytochrome b subunit: sdhC (H4W19_06170); succinate dehydrogenase membrane anchor subunit: sdhD (H4W19_06165).
  Succinate <=> Succinyl-CoA. Succinyl-CoA + Acetate <=> Acetyl-CoA + Succinate (R10343, EC 2.8.3.18). Catalysed by succinyl-CoA:acetate CoA-transferase: H4W19_09020.
  L-Threonine <=> Glycine. L-Threonine <=> Glycine + Acetaldehyde (R00751, EC 4.1.2.48). Catalysed by threonine aldolase: H4W19_16220.
  L-Threonine <=> 2-Oxobutanoate. L-Threonine <=> 2-Oxobutanoate + Ammonia (R00996, EC 4.3.1.19). Catalysed by threonine dehydratase: H4W19_12480, H4W19_15705.
  beta-Citronellol <=> (R)-(+)-Citronellal. beta-Citronellol + NAD+ <=> (R)-(+)-Citronellal + NADH + H+ (R10125, EC 1.1.1.-). Catalysed by citronellol/citronellal dehydrogenase: H4W19_10355.
  Penicillin <=> 6-Aminopenicillanate. Penicillin + H2O <=> Carboxylate + 6-Aminopenicillanate (R02170, EC 3.5.1.11). Catalysed by penicillin G amidase: H4W19_07715.
  Fe-coproporphyrin III <=> Coproporphyrin III. Fe-coproporphyrin III + 2 H+ <=> Coproporphyrin III + Fe2+ (R11329, EC 4.99.1.9). Catalysed by protoporphyrin/coproporphyrin ferrochelatase: hemH.
  Aminofructose 6-phosphate <=> Iminoerythrose 4-phosphate. Aminofructose 6-phosphate + D-Ribose 5-phosphate <=> Iminoerythrose 4-phosphate + Sedoheptulose 7-phosphate (R06590, EC 2.2.1.1). Catalysed by transketolase: tkt.
  AMP <=> ADP. ATP + AMP <=> 2 ADP (R00127, EC 2.7.4.3). Catalysed by adenylate kinase: H4W19_10385.
  IMP <=> 1-(5'-Phosphoribosyl)-5-formamido-4-imidazolecarboxamide. IMP + H2O <=> 1-(5'-Phosphoribosyl)-5-formamido-4-imidazolecarboxamide (R01127, EC 3.5.4.10). Catalysed by phosphoribosylaminoimidazolecarboxamide formyltransferase / IMP cyclohydrolase: purH (H4W19_10995).
  IMP <=> Xanthosine 5'-phosphate. IMP + NAD+ + H2O <=> Xanthosine 5'-phosphate + NADH + H+ (R01130, EC 1.1.1.205). Catalysed by IMP dehydrogenase: guaB (H4W19_04840).
  Xanthosine 5'-phosphate <=> Xanthine. Xanthosine 5'-phosphate + Diphosphate <=> Xanthine + 5-Phospho-alpha-D-ribose 1-diphosphate (R02142, EC 2.4.2.8). Catalysed by hypoxanthine phosphoribosyltransferase: H4W19_01965.
  Xanthosine 5'-phosphate <=> Xanthosine. Xanthosine 5'-phosphate + H2O <=> Xanthosine + Orthophosphate (R02719, EC 3.1.3.5). Catalysed by 5'-nucleotidase: H4W19_03275; 5'/3'-nucleotidase: surE (H4W19_00575).
  L-Asparagine <=> L-Aspartate. L-Asparagine + H2O <=> L-Aspartate + Ammonia (R00485, EC 3.5.1.1). Catalysed by L-asparaginase: H4W19_17760; L-asparaginase / beta-aspartyl-peptidase: H4W19_11900, H4W19_17395.
  Sulfate <=> Adenylyl sulfate. ATP + Sulfate <=> Diphosphate + Adenylyl sulfate (R00529, EC 2.7.7.4). Catalysed by bifunctional enzyme CysN/CysC: cysN (H4W19_09630); sulfate adenylyltransferase subunit 2: cysD (H4W19_09635).
  L-Asparagine <=> L-Aspartate. ATP + L-Aspartate + L-Glutamine + H2O <=> AMP + Diphosphate + L-Asparagine + L-Glutamate (R00578, EC 6.3.5.4). Catalysed by asparagine synthase (glutamine-hydrolysing): asnB (H4W19_07275), asnB (H4W19_07725).
  N-Acetylornithine <=> L-Ornithine. N-Acetylornithine + H2O <=> Acetate + L-Ornithine (R00669, EC 3.5.1.16). Catalysed by acetylornithine deacetylase: H4W19_02440.
  Ethanol <=> Acetaldehyde. Ethanol + NAD+ <=> Acetaldehyde + NADH + H+ (R00754, EC 1.1.1.1). Catalysed by S-(hydroxymethyl)glutathione dehydrogenase / alcohol dehydrogenase: H4W19_14370; alcohol dehydrogenase, propanol-preferring: adhP (H4W19_14565).
  5-Phosphoribosylamine <=> 5-Phospho-alpha-D-ribose 1-diphosphate. 5-Phosphoribosylamine + Diphosphate + L-Glutamate <=> L-Glutamine + 5-Phospho-alpha-D-ribose 1-diphosphate + H2O (R01072, EC 2.4.2.14). Catalysed by amidophosphoribosyltransferase: purF (H4W19_18310).
  L-Leucine <=> 4-Methyl-2-oxopentanoate. L-Leucine + H2O + NAD+ <=> 4-Methyl-2-oxopentanoate + Ammonia + NADH + H+ (R01088, EC 1.4.1.9). Catalysed by leucine dehydrogenase: H4W19_02720.
  L-Leucine <=> 4-Methyl-2-oxopentanoate. L-Leucine + 2-Oxoglutarate <=> 4-Methyl-2-oxopentanoate + L-Glutamate (R01090, EC 2.6.1.42). Catalysed by branched-chain amino acid aminotransferase: H4W19_17690.
  Butanoyl-CoA <=> Crotonoyl-CoA. Butanoyl-CoA + NAD+ <=> Crotonoyl-CoA + NADH + H+ (R01171, EC 1.3.1.44). Catalysed by enoyl-[acyl-carrier protein] reductase / trans-2-enoyl-CoA reductase (NAD+): H4W19_13325.
  beta-D-Glucose <=> beta-D-Glucose 6-phosphate. ATP + beta-D-Glucose <=> ADP + beta-D-Glucose 6-phosphate (R01600, EC 2.7.1.2). Catalysed by glucokinase: H4W19_04655, glk, H4W19_14190, H4W19_15305.
  Apo-[acyl-carrier protein] <=> Acyl-carrier protein. CoA + Apo-[acyl-carrier protein] <=> Adenosine 3',5'-bisphosphate + Acyl-carrier protein (R01625, EC 2.7.8.7). Catalysed by holo-[acyl-carrier protein] synthase: H4W19_04295.
  alpha-D-Glucose <=> alpha-D-Glucose 6-phosphate. ATP + alpha-D-Glucose <=> ADP + alpha-D-Glucose 6-phosphate (R01786, EC 2.7.1.2). Catalysed by glucokinase: H4W19_04655, glk, H4W19_14190, H4W19_15305.
  (S)-3-Hydroxybutanoyl-CoA <=> Acetoacetyl-CoA. (S)-3-Hydroxybutanoyl-CoA + NAD+ <=> Acetoacetyl-CoA + NADH + H+ (R01975, EC 1.1.1.35). Catalysed by 3-hydroxyacyl-CoA dehydrogenase / enoyl-CoA hydratase / 3-hydroxybutyryl-CoA epimerase: H4W19_01885.
  N-Acetylornithine <=> N-Acetyl-L-glutamate 5-semialdehyde. N-Acetylornithine + 2-Oxoglutarate <=> N-Acetyl-L-glutamate 5-semialdehyde + L-Glutamate (R02283, EC 2.6.1.11). Catalysed by acetylornithine/N-succinyldiaminopimelate aminotransferase: H4W19_10335.
  Prunasin <=> Mandelonitrile. Prunasin + H2O <=> Mandelonitrile + D-Glucose (R02558, EC 3.2.1.21). Catalysed by beta-glucosidase: H4W19_05910, H4W19_08250, H4W19_17215.
  Long-chain alcohol <=> Wax ester. Long-chain acyl-CoA + Long-chain alcohol <=> CoA + Wax ester (R13459, EC 2.3.1.75). Catalysed by wax synthase / diacylglycerol O-acyltransferase: H4W19_03410.
  Prunasin <=> Amygdalin. Prunasin + D-Glucose <=> Amygdalin + H2O (R02985, EC 3.2.1.21). Catalysed by beta-glucosidase: H4W19_05910, H4W19_08250, H4W19_17215.
  (S)-3-Hydroxybutanoyl-CoA <=> Crotonoyl-CoA. (S)-3-Hydroxybutanoyl-CoA <=> Crotonoyl-CoA + H2O (R03026, EC 4.2.1.150, 4.2.1.17). Catalysed by short-chain-enoyl-CoA hydratase: H4W19_07590; 3-hydroxyacyl-CoA dehydrogenase / enoyl-CoA hydratase / 3-hydroxybutyryl-CoA epimerase: H4W19_01885.
  Links (S)-2-Methylbutanoyl-CoA and CoA. (S)-2-Methylbutanoyl-CoA + Enzyme N6-(dihydrolipoyl)lysine <=> CoA + [Dihydrolipoyllysine-residue (2-methylpropanoyl)transferase] S-(2-methylbutanoyl)dihydrolipoyllysine (R03174, EC 2.3.1.168). Catalysed by 2-oxoisovalerate dehydrogenase E2 component (dihydrolipoyl transacylase): H4W19_16080.
  5-Phosphoribosylamine <=> 5'-Phosphoribosylglycinamide. ATP + 5-Phosphoribosylamine + Glycine <=> ADP + Orthophosphate + 5'-Phosphoribosylglycinamide (R04144, EC 6.3.4.13). Catalysed by phosphoribosylamine---glycine ligase: purD (H4W19_11005).
  5'-Phosphoribosylglycinamide <=> 5'-Phosphoribosyl-N-formylglycinamide. 10-Formyltetrahydrofolate + 5'-Phosphoribosylglycinamide <=> Tetrahydrofolate + 5'-Phosphoribosyl-N-formylglycinamide (R04325, EC 2.1.2.2). Catalysed by phosphoribosylglycinamide formyltransferase 1: H4W19_08880.
  5'-Phosphoribosyl-N-formylglycinamide <=> 2-(Formamido)-N1-(5'-phosphoribosyl)acetamidine. ATP + 5'-Phosphoribosyl-N-formylglycinamide + L-Glutamine + H2O <=> ADP + Orthophosphate + 2-(Formamido)-N1-(5'-phosphoribosyl)acetamidine + L-Glutamate (R04463, EC 6.3.5.3). Catalysed by phosphoribosylformylglycinamidine synthase: purL (H4W19_16610).
  2-(Formamido)-N1-(5'-phosphoribosyl)acetamidine <=> Aminoimidazole ribotide. ATP + 2-(Formamido)-N1-(5'-phosphoribosyl)acetamidine <=> ADP + Orthophosphate + Aminoimidazole ribotide (R04208, EC 6.3.3.1). Catalysed by phosphoribosylformylglycinamidine cyclo-ligase: H4W19_08870.
  Aminoimidazole ribotide <=> 5-Carboxyamino-1-(5-phospho-D-ribosyl)imidazole. ATP + Aminoimidazole ribotide + HCO3- <=> ADP + Orthophosphate + 5-Carboxyamino-1-(5-phospho-D-ribosyl)imidazole (R07404, EC 6.3.4.18). Catalysed by 5-(carboxyamino)imidazole ribonucleotide synthase: H4W19_08430.
  5-Carboxyamino-1-(5-phospho-D-ribosyl)imidazole <=> 1-(5-Phospho-D-ribosyl)-5-amino-4-imidazolecarboxylate (R07405, EC 5.4.99.18). Catalysed by 5-(carboxyamino)imidazole ribonucleotide mutase: purE (H4W19_08435).
  1-(5-Phospho-D-ribosyl)-5-amino-4-imidazolecarboxylate <=> 1-(5'-Phosphoribosyl)-5-amino-4-(N-succinocarboxamide)-imidazole. ATP + 1-(5-Phospho-D-ribosyl)-5-amino-4-imidazolecarboxylate + L-Aspartate <=> ADP + Orthophosphate + 1-(5'-Phosphoribosyl)-5-amino-4-(N-succinocarboxamide)-imidazole (R04591, EC 6.3.2.6). Catalysed by phosphoribosylaminoimidazole-succinocarboxamide synthase: H4W19_16195.
  1-(5'-Phosphoribosyl)-5-amino-4-(N-succinocarboxamide)-imidazole <=> 1-(5'-Phosphoribosyl)-5-amino-4-imidazolecarboxamide. 1-(5'-Phosphoribosyl)-5-amino-4-(N-succinocarboxamide)-imidazole <=> Fumarate + 1-(5'-Phosphoribosyl)-5-amino-4-imidazolecarboxamide (R04559, EC 4.3.2.2). Catalysed by adenylosuccinate lyase: purB (H4W19_03115).
  1-(5'-Phosphoribosyl)-5-amino-4-imidazolecarboxamide <=> 1-(5'-Phosphoribosyl)-5-formamido-4-imidazolecarboxamide. 10-Formyltetrahydrofolate + 1-(5'-Phosphoribosyl)-5-amino-4-imidazolecarboxamide <=> Tetrahydrofolate + 1-(5'-Phosphoribosyl)-5-formamido-4-imidazolecarboxamide (R04560, EC 2.1.2.3). Catalysed by phosphoribosylaminoimidazolecarboxamide formyltransferase / IMP cyclohydrolase: purH.
  5'-Phosphoribosylglycinamide <=> 5'-Phosphoribosyl-N-formylglycinamide. Formate + ATP + 5'-Phosphoribosylglycinamide <=> ADP + Orthophosphate + 5'-Phosphoribosyl-N-formylglycinamide (R06974, EC 6.3.1.21). Catalysed by phosphoribosylglycinamide formyltransferase 2: purT (H4W19_00940).
  (2S,3S)-3-Hydroxy-2-methylbutanoyl-CoA <=> 2-Methylacetoacetyl-CoA. (2S,3S)-3-Hydroxy-2-methylbutanoyl-CoA + NAD+ <=> 2-Methylacetoacetyl-CoA + NADH + H+ (R04203, EC 1.1.1.35). Catalysed by 3-hydroxyacyl-CoA dehydrogenase / enoyl-CoA hydratase / 3-hydroxybutyryl-CoA epimerase: H4W19_01885.
  (2S,3S)-3-Hydroxy-2-methylbutanoyl-CoA <=> 2-Methylbut-2-enoyl-CoA. (2S,3S)-3-Hydroxy-2-methylbutanoyl-CoA <=> 2-Methylbut-2-enoyl-CoA + H2O (R04204, EC 4.2.1.17). Catalysed by 3-hydroxyacyl-CoA dehydrogenase / enoyl-CoA hydratase / 3-hydroxybutyryl-CoA epimerase: H4W19_01885.
  2-Octaprenyl-6-methoxy-1,4-benzoquinone <=> 2-Octaprenyl-3-methyl-6-methoxy-1,4-benzoquinone. 2-Octaprenyl-6-methoxy-1,4-benzoquinone + S-Adenosyl-L-methionine <=> 2-Octaprenyl-3-methyl-6-methoxy-1,4-benzoquinone + S-Adenosyl-L-homocysteine (R04990). Catalysed by demethylmenaquinone methyltransferase / 2-methoxy-6-polyprenyl-1,4-benzoquinol methylase: ubiE.
  2-Octaprenyl-3-methyl-5-hydroxy-6-methoxy-1,4-benzoquinone <=> Ubiquinone-8. 2-Octaprenyl-3-methyl-5-hydroxy-6-methoxy-1,4-benzoquinone + S-Adenosyl-L-methionine <=> Ubiquinone-8 + S-Adenosyl-L-homocysteine (R05614, EC 2.1.1.64). Catalysed by 2-polyprenyl-6-hydroxyphenyl methylase / 3-demethylubiquinone-9 3-methyltransferase: ubiG.
  UDP-glucose <=> D-Glucose 1-phosphate. UTP + D-Glucose 1-phosphate <=> Diphosphate + UDP-glucose (R00289, EC 2.7.7.9). Catalysed by UTP--glucose-1-phosphate uridylyltransferase: galU (H4W19_04955).
  D-Fructose <=> D-Fructose 6-phosphate. ATP + D-Fructose <=> ADP + D-Fructose 6-phosphate (R00760, EC 2.7.1.4). Catalysed by fructokinase: H4W19_15355.
  Sucrose <=> D-Fructose. Sucrose + H2O <=> D-Fructose + D-Glucose (R00801, EC 3.2.1.20). Catalysed by alpha-glucosidase: H4W19_02255, H4W19_08545.
  (S)-3-Methyl-2-oxopentanoic acid + Enzyme N6-(lipoyl)lysine <=> [Dihydrolipoyllysine-residue (2-methylpropanoyl)transferase] S-(2-methylbutanoyl)dihydrolipoyllysine + CO2 (R04225, EC 1.2.4.4). Catalysed by 2-oxoisovalerate dehydrogenase E1 component subunit alpha: pdhA (H4W19_16095); 2-oxoisovalerate dehydrogenase E1 component subunit beta: H4W19_16090; 2-oxoisovalerate dehydrogenase E1 component: H4W19_06195.
  Enzyme N6-(dihydrolipoyl)lysine + NAD+ <=> Enzyme N6-(lipoyl)lysine + NADH + H+ (R07618, EC 1.8.1.4). Catalysed by dihydrolipoyl dehydrogenase: lpdA.

Other genes on the map:
  H4W19_05020: carbon-nitrogen hydrolase [K12251; EC 3.5.1.53]
  H4W19_03930: SCP2 sterol-binding domain-containing protein [K24843]

Modules complete in this genome:
  Valine/isoleucine biosynthesis, pyruvate => valine / 2-oxobutanoate => isoleucine (M00019)
  Shikimate pathway, phosphoenolpyruvate + erythrose-4P => chorismate (M00022)
  Tryptophan biosynthesis, chorismate => tryptophan (M00023)
  Phenylalanine biosynthesis, chorismate => phenylpyruvate => phenylalanine (M00024)
  Riboflavin biosynthesis, plants and bacteria, GTP => riboflavin/FMN/FAD (M00125)
  Histidine biosynthesis, PRPP => histidine (M00026)
  Glyoxylate cycle (M00012)
  Pantothenate biosynthesis, valine/L-aspartate => pantothenate (M00119)
  Threonine biosynthesis, aspartate => homoserine => threonine (M00018)
  Heme biosynthesis, plants and bacteria, glutamate => heme (M00121)
  Leucine biosynthesis, 2-oxoisovalerate => 2-oxoisocaproate (M00432)
  Siroheme biosynthesis, glutamyl-tRNA => siroheme (M00846)
  dTDP-L-Rha biosynthesis, Glc-1P => dTDP-L-Rha (M00793)
